One subsystem of nies144 (asaldivar93/haematococcus_lacustris), a genome-scale metabolic model of an organism or community that the file does not name: 15 reactions and 9 genes.

1. L-2-amino-3-oxobutanoate decarboxylation (spontaneous), EC 1.1.1.381
   L-2-Amino-3-oxobutanoic acid + H+ => Aminoacetone + CO2  (glyoxysome)
   Rhea 25653; MetaNetX MNXR95851

2. dihydrolipoyl dehydrogenase
   Dihydrolipolprotein + NAD+ => H+ + Lipoylprotein + NADH  (mitochondrion)
   Genes: GFH26501.1

3. glycine dehydrogenase (decarboxylating), EC 1.4.4.2
   Glycine + Lipoylprotein => S-Aminomethyldihydrolipoylprotein + CO2  (mitochondrion)
   MetaNetX MNXR100067

4. Glycolate dehydrogenase
   2 Oxidized ferredoxin + Glycolate => 2 Reduced ferredoxin + Glyoxylate + 2 H+  (mitochondrion)
   MetaNetX MNXR100075

5. glycine transaminase, EC 2.6.1.4, 2.6.1.44
   L-Glutamate + Glyoxylate => 2-Oxoglutarate + Glycine  (mitochondrion)
   Genes: GFH09772.1
   Rhea 14089; MetaNetX MNXR100364

6. glycine hydroxymethyltransferase, EC 4.1.2.-
   Glycine + H2O + 5,10-Methylenetetrahydrofolate <=> L-Serine + 5,6,7,8-Tetrahydrofolate  (mitochondrion)
   Genes: GFH18143.1 or GFH32869.1

7. D-Glycerate:NADP+ 2-oxidoreductase, EC 1.1.1, 1.1.1.79, 1.1.1.81
   H+ + Hydroxypyruvate + NADPH => (R)-Glycerate + NADP+  (cytoplasm)

8. Phosphoglycolate phosphatase, chloroplast, EC 3.1.3.18
   2-Phosphoglycolate + H2O => Glycolate + Phosphate  (chloroplast)
   Genes: GFH28781.1
   Rhea 14369; MetaNetX MNXR102543

9. phosphoglycerate dehydrogenase, EC 1.1.1.95
   3-Phospho-D-glycerate + NAD+ => 3-Phosphohydroxypyruvate + H+ + NADH  (chloroplast)
   Rhea 12641; MetaNetX MNXR102527

10. phosphoserine phosphatase, EC 3.1.3.3
   H2O + O-Phospho-L-serine => Phosphate + L-Serine  (chloroplast)
   Genes: GFH10657.1
   Rhea 21208; MetaNetX MNXR103260

11. threonine ammonia-lyase (serine), EC 4.3.1.15, 4.3.1.17, 4.3.1.19
   L-Serine <=> Ammonium + Pyruvate  (chloroplast)
   Rhea 19169; MetaNetX MNXR104339

12. serine---tRNA ligase
   ATP + L-Serine + tRNA(Ser) => AMP + Diphosphate + L-Seryl-tRNA(Ser)  (cytoplasm)
   Genes: GFH18339.1 or GFH18978.1

13. threonine aldolase, EC 4.1.2.48, 4.1.2.5
   L-Threonine <=> Acetaldehyde + Glycine  (chloroplast)
   Rhea 19625; MetaNetX MNXR104833

14. threonine---tRNA ligase
   ATP + L-Threonine + tRNA(Thr) => AMP + Diphosphate + L-Threonyl-tRNA(Thr)  (cytoplasm)
   Genes: GFH11365.1

15. threonine---tRNA ligase, mitochondria
   ATP + L-Threonine + tRNA(Thr) => AMP + H+ + Diphosphate + L-Threonyl-tRNA(Thr)  (mitochondrion)
   Genes: GFH11365.1

Subsystem: G_Glycine, serine and threonine metabolism